B_producta (DriesClose/Validation-PaRMMoSaHN): autoinducer AI-2 biosynthesis I
Organism: an organism or community that the file does not name
6 reactions and 2 genes.

reaction | equation | compartment | EC | gene rule | PMID
rxn00143_c0: S-Adenosyl-L-homocysteine homocysteinylribohydrolase | H2O + S-Adenosyl-homocysteine <=> Adenine + S-Ribosylhomocysteine | cytosol | 3.2.2.9 | OCPOBL_16615 | -
rxn01021_c0: Methylthioadenosine methylthioribohydrolase | H2O + 5-Methylthioadenosine <=> Adenine + 5-Methylthio-D-ribose | cytosol | 3.2.2.9, 3.2.2.16 | OCPOBL_16615 | -
rxn08013_c0: 5'-deoxyadenosine nuclosidase | H2O + 5'-Deoxyadenosine <=> Adenine + 5'-deoxyribose | cytosol | 3.2.2.9 | OCPOBL_16615 | -
rxn13649_c0: 5'-deoxyadenosine nuclosidase | H2O + 5'-Deoxyadenosine <=> Adenine + 5-Deoxy-D-ribose | cytosol | 3.2.2.9 | OCPOBL_16615 | -
rxn00955_c0: S-(5-deoxy-D-ribos-5-yl)-L-homocysteine homocysteine-lyase | H2O + S-Ribosylhomocysteine <=> Homocysteine + D-Ribose | cytosol | 4.4.1.21, 3.13.1.2 | OCPOBL_28720 | -
rxn05958_c0: S-ribosylhomocysteine lyase | S-Ribosylhomocysteine <=> Homocysteine + 4-5-dihydroxy-2-3-pentanedione | cytosol | 4.4.1.21, 3.13.1.2 | OCPOBL_28720 | -